One subsystem of Lactobacillus sp. UMNPBX2 (Tjmoutinho/Lactobacillus), a genome-scale metabolic model of Lactobacillus sp. UMNPBX2: 12 reactions and 13 genes.
The model file names no subsystems; reactions are grouped by the subsystem or pathway that their identifiers have in BiGG, VMH, KEGG or MetaCyc, so a group may be only a fragment of its pathway.

1. UTP:D-Tagatose 6-phosphate 1-phosphotransferase, EC 2.7.1.11
   UTP + D-Tagatose 6-phosphate <=> UDP + H+ + D-Tagatose 1,6-biphosphate  (cytosol)
   Genes: 2042045_._3_._peg_._1547 or 2042045_._3_._peg_._620

2. CTP:D-Tagatose 6-phosphate 1-phosphotransferase, EC 2.7.1.11
   CTP + D-Tagatose 6-phosphate <=> H+ + CDP + D-Tagatose 1,6-biphosphate  (cytosol)
   Genes: 2042045_._3_._peg_._1547 or 2042045_._3_._peg_._620

3. ATP:D-tagatose-6-phosphate 1-phosphotransferase, EC 2.7.1.11, 2.7.1.144, 2.7.1.56
   ATP + D-Tagatose 6-phosphate <=> ADP + H+ + D-Tagatose 1,6-biphosphate  (cytosol)
   Genes: 2042045_._3_._peg_._1888 or 2042045_._3_._peg_._1158 or (2042045_._3_._peg_._1547 or 2042045_._3_._peg_._620) or 2042045_._3_._peg_._929

4. ITP:D-Tagatose 6-phosphate 1-phosphotransferase, EC 2.7.1.11
   ITP + D-Tagatose 6-phosphate <=> H+ + IDP + D-Tagatose 1,6-biphosphate  (cytosol)
   Genes: 2042045_._3_._peg_._1547 or 2042045_._3_._peg_._620

5. UDPglucose 4-epimerase, EC 5.1.3.2
   UDP-glucose <=> UDP-galactose  (cytosol)
   Genes: 2042045_._3_._peg_._2046 or 2042045_._3_._peg_._474 or 2042045_._3_._peg_._930

6. UDP-D-galactopyranose furanomutase, EC 5.4.99.9
   UDP-galactose <=> UDP-D-galacto-1,4-furanose  (cytosol)
   Genes: 2042045_._3_._peg_._1499

7. UTP:alpha-D-galactose-1-phosphate uridylyltransferase, EC 2.7.7.10
   UTP + D-Galactose 1-phosphate <=> PPi + UDP-galactose  (cytosol)
   Genes: 2042045_._3_._peg_._1710 or 2042045_._3_._peg_._931

8. a-galactosidase (stachyose), EC 3.2.1.22
   H2O + Stachyose => Galactose + Melitose  (cytosol)
   Genes: 2042045_._3_._peg_._451 or 2042045_._3_._peg_._932

9. melibiose galactohydrolase, EC 3.2.1.22
   H2O + Melibiose <=> D-Glucose + Galactose  (cytosol)
   Genes: 2042045_._3_._peg_._451 or 2042045_._3_._peg_._932

10. ATP:D-galactose 1-phosphotransferase, EC 2.7.1.6
   ATP + Galactose <=> ADP + H+ + D-Galactose 1-phosphate  (cytosol)
   Genes: 2042045_._3_._peg_._929

11. Raffinose galactohydrolase, EC 3.2.1.22
   H2O + Melitose => Sucrose + Galactose  (cytosol)
   Genes: 2042045_._3_._peg_._451 or 2042045_._3_._peg_._932

12. rxn03838, EC 3.2.1.22
   H2O + Manninotriose => Galactose + Melibiose  (cytosol)
   Genes: 2042045_._3_._peg_._451 or 2042045_._3_._peg_._932

Subsystem: Galactose metabolism